Stanieria-Cyanosphaera (paromita98/RECONSTRUCTION-OF-GENOME-SCALE-METABOLIC-MODEL): spirilloxanthin and 2,2'-diketo-spirilloxanthin biosynthesis
Organism: Stanieria cyanosphaera
8 reactions and 1 gene.

1. lycopene hydro-lyase (1-hydroxy-1,2-dihydrolycopene-forming) (rxn07347_c0), EC 4.2.1.131
   H2O + gamma-Carotene → 1'-Hydroxy-gamma-carotene  (cytosol)
   Genes: NC_019748_1_2603259_2602465

2. lycopene hydro-lyase (1-hydroxy-1,2-dihydrolycopene-forming) (rxn07350_c0), EC 4.2.1.131
   H2O + Lycopene → Rhodopin  (cytosol)
   Genes: NC_019748_1_2603259_2602465

3. lycopene hydro-lyase (1-hydroxy-1,2-dihydrolycopene-forming) (rxn07353_c0), EC 4.2.1.131
   H2O + Anhydrorhodovibrin ⇌ Rhodovibrin  (cytosol)
   Genes: NC_019748_1_2603259_2602465

4. lycopene hydro-lyase (1-hydroxy-1,2-dihydrolycopene-forming) (rxn07359_c0), EC 4.2.1.131
   H2O + 3,4-Dihydroanhydrorhodovibrin ⇌ 3',4'-Dihydrorhodovibrin  (cytosol)
   Genes: NC_019748_1_2603259_2602465

5. lycopene hydro-lyase (1-hydroxy-1,2-dihydrolycopene-forming) (rxn07363_c0), EC 4.2.1.131
   H2O + Neurosporene → Chloroxanthin  (cytosol)
   Genes: NC_019748_1_2603259_2602465

6. lycopene hydro-lyase (1-hydroxy-1,2-dihydrolycopene-forming) (rxn07367_c0), EC 4.2.1.131
   H2O + Spheroidene ⇌ Hydroxyspheroidene  (cytosol)
   Genes: NC_019748_1_2603259_2602465

7. lycopene hydro-lyase (1-hydroxy-1,2-dihydrolycopene-forming) (rxn07370_c0), EC 4.2.1.131
   H2O + Spheroidenone ⇌ Hydroxyspheroidenone  (cytosol)
   Genes: NC_019748_1_2603259_2602465

8. lycopene hydro-lyase (1-hydroxy-1,2-dihydrolycopene-forming) (rxn07374_c0), EC 4.2.1.131
   H2O + Chlorobactene → Hydroxychlorobactene  (cytosol)
   Genes: NC_019748_1_2603259_2602465